A KEGG organism pathway
Organism: Zonotrichia albicollis (white-throated sparrow) (Eukaryotes > Animals > Birds > Passeriformes)
Projected from a reference pathway through KEGG orthologs, so not all of it need apply to this organism.

## Reaction sequence 1 (genes listed for only part of it)
1. UDP-N-acetyl-alpha-D-glucosamine => N-Acetyl-D-mannosamine. UDP-N-acetyl-alpha-D-glucosamine + H2O <=> N-Acetyl-D-mannosamine + UDP (R00414, EC 3.2.1.183). Catalysed by bifunctional UDP-N-acetylglucosamine 2-epimerase / N-acetylmannosamine kinase: GNE (102065100).
2. N-Acetyl-D-mannosamine => N-Acetyl-D-mannosamine 6-phosphate. ATP + N-Acetyl-D-mannosamine <=> ADP + N-Acetyl-D-mannosamine 6-phosphate (R02705, EC 2.7.1.60). Catalysed by bifunctional UDP-N-acetylglucosamine 2-epimerase / N-acetylmannosamine kinase: GNE.
3. N-Acetyl-D-mannosamine 6-phosphate => N-Acetylneuraminate 9-phosphate. N-Acetylneuraminate 9-phosphate + Orthophosphate <=> N-Acetyl-D-mannosamine 6-phosphate + Phosphoenolpyruvate + H2O (R04435, EC 2.5.1.56, 2.5.1.57). Catalysed by sialic acid synthase: NANS (102065706).
4. N-Acetylneuraminate 9-phosphate => N-Acetylneuraminate. N-Acetylneuraminate 9-phosphate + H2O <=> N-Acetylneuraminate + Orthophosphate (R01805, EC 3.1.3.29). Catalysed by N-acylneuraminate-9-phosphatase: NANP (102064626).
5. N-Acetylneuraminate <=> CMP-N-acetylneuraminate. CTP + N-Acetylneuraminate <=> Diphosphate + CMP-N-acetylneuraminate (R01117, EC 2.7.7.43). Catalysed by N-acylneuraminate/3-deoxy-D-glycero-D-galacto-nononate cytidylyltransferase: CMAS (102069251).
6. CMP-N-acetylneuraminate <=> CMP-N-glycoloylneuraminate. Reaction R01115. No gene is listed for this step.

## Reaction sequence 2
1. D-Fructose 6-phosphate => D-Glucosamine 6-phosphate. L-Glutamine + D-Fructose 6-phosphate <=> L-Glutamate + D-Glucosamine 6-phosphate (R00768, EC 2.6.1.16). Catalysed by glutamine---fructose-6-phosphate transaminase (isomerizing): GFPT1 (102067636), GFPT2 (102069403).
2. D-Glucosamine 6-phosphate => N-Acetyl-D-glucosamine 6-phosphate. Acetyl-CoA + D-Glucosamine 6-phosphate <=> CoA + N-Acetyl-D-glucosamine 6-phosphate (R02058, EC 2.3.1.4). Catalysed by glucosamine-phosphate N-acetyltransferase: GNPNAT1 (102069207).
3. N-Acetyl-D-glucosamine 6-phosphate <=> N-Acetyl-alpha-D-glucosamine 1-phosphate (R08193, EC 5.4.2.3). Catalysed by phosphoacetylglucosamine mutase: PGM3 (102070000).
4. N-Acetyl-alpha-D-glucosamine 1-phosphate => UDP-N-acetyl-alpha-D-glucosamine. UTP + N-Acetyl-alpha-D-glucosamine 1-phosphate <=> Diphosphate + UDP-N-acetyl-alpha-D-glucosamine (R00416, EC 2.7.7.23). Catalysed by UDP-N-acetylglucosamine/UDP-N-acetylgalactosamine diphosphorylase: UAP1L1 (102067089), UAP1 (102069473).

## Reaction sequence 3
1. alpha-D-Glucose => alpha-D-Glucose 6-phosphate. ATP + alpha-D-Glucose <=> ADP + alpha-D-Glucose 6-phosphate (R01786, EC 2.7.1.1, 2.7.1.2). Catalysed by hexokinase: HKDC1 (102066731), HK1 (102066912), HK3 (102067471), 102075049; glucokinase: GCK (102060530).
2. alpha-D-Glucose 6-phosphate => D-Glucose 1-phosphate. D-Glucose 1-phosphate <=> alpha-D-Glucose 6-phosphate (R00959, EC 5.4.2.2). Catalysed by phosphoglucomutase: PGM1 (102067557); phosphoglucomutase / phosphopentomutase: PGM2 (102073195).
3. D-Glucose 1-phosphate => UDP-glucose. UTP + D-Glucose 1-phosphate <=> Diphosphate + UDP-glucose (R00289, EC 2.7.7.9). Catalysed by UTP--glucose-1-phosphate uridylyltransferase: UGP2 (102074544).

## Reaction sequence 4
1. D-Mannose => D-Mannose 6-phosphate. ATP + D-Mannose <=> ADP + D-Mannose 6-phosphate (R01326, EC 2.7.1.1). Catalysed by hexokinase: HKDC1, HK1, HK3, 102075049.
2. D-Mannose 6-phosphate <=> D-Mannose 1-phosphate (R01818, EC 5.4.2.8). Catalysed by phosphomannomutase: PMM2 (102071945), PMM1 (102073239).
3. D-Mannose 1-phosphate => GDP-mannose. GTP + D-Mannose 1-phosphate <=> Diphosphate + GDP-mannose (R00885, EC 2.7.7.13). Catalysed by mannose-1-phosphate guanylyltransferase: GMPPA (102069155), GMPPB (102072183).

## Reaction sequence 5
1. alpha-D-Galactose => alpha-D-Galactose 1-phosphate. ATP + alpha-D-Galactose <=> ADP + alpha-D-Galactose 1-phosphate (R01092, EC 2.7.1.6). Catalysed by galactokinase: GALK1 (102066269).
2. alpha-D-Galactose 1-phosphate => UDP-alpha-D-galactose. UDP-glucose + alpha-D-Galactose 1-phosphate <=> D-Glucose 1-phosphate + UDP-alpha-D-galactose (R00955, EC 2.7.7.12). Catalysed by UDPglucose--hexose-1-phosphate uridylyltransferase: GALT (102063257).

## Reaction sequence 6
1. GDP-mannose => GDP-4-dehydro-6-deoxy-D-mannose. GDP-mannose <=> GDP-4-dehydro-6-deoxy-D-mannose + H2O (R00888, EC 4.2.1.47). Catalysed by GDPmannose 4,6-dehydratase: GMDS (102065193).
2. GDP-4-dehydro-6-deoxy-D-mannose => GDP-L-fucose. GDP-L-fucose + NADP+ <=> GDP-4-dehydro-6-deoxy-D-mannose + NADPH + H+ (R05692, EC 1.1.1.271). Catalysed by GDP-L-fucose synthase: GFUS (102071866).

## Reaction sequence 7 (genes listed for only part of it)
1. UDP-glucose => UDP-glucuronate. UDP-glucose + H2O + 2 NAD+ <=> UDP-glucuronate + 2 NADH + 2 H+ (R00286, EC 1.1.1.22). Catalysed by UDPglucose 6-dehydrogenase: UGDH (102060817).
2. UDP-glucuronate => UDP-D-xylose. UDP-glucuronate <=> UDP-D-xylose + CO2 (R01384, EC 4.1.1.35). Catalysed by UDP-glucuronate decarboxylase: UXS1 (102072302).
3. UDP-D-xylose <=> UDP-L-arabinose. Reaction R01473. No gene is listed for this step.

## Further reactions
dTDP-glucose => dTDP-4-oxo-6-deoxy-D-glucose. dTDP-glucose <=> dTDP-4-oxo-6-deoxy-D-glucose + H2O (R06513, EC 4.2.1.46). Catalysed by dTDP-glucose 4,6-dehydratase: TGDS (102064866).
D-Fructose 6-phosphate <=> D-Mannose 6-phosphate. D-Mannose 6-phosphate <=> D-Fructose 6-phosphate (R00772, EC 5.3.1.8). Catalysed by mannose-6-phosphate isomerase: MPI (102068271).
N-Acetyl-alpha-D-galactosamine 1-phosphate => UDP-N-acetyl-D-galactosamine. UTP + N-Acetyl-alpha-D-galactosamine 1-phosphate <=> Diphosphate + UDP-N-acetyl-D-galactosamine (R10183, EC 2.7.7.83). Catalysed by UDP-N-acetylglucosamine/UDP-N-acetylgalactosamine diphosphorylase: UAP1L1, UAP1.
D-Mannose 6-phosphate => 3-Deoxy-D-glycero-D-galacto-non-2-ulopyranosonate 9-phosphate. Phosphoenolpyruvate + D-Mannose 6-phosphate + H2O <=> 3-Deoxy-D-glycero-D-galacto-non-2-ulopyranosonate 9-phosphate + Orthophosphate (R11439, EC 2.5.1.132). Catalysed by sialic acid synthase: NANS.
3-Deoxy-D-glycero-D-galacto-non-2-ulopyranosonate => CMP-3-deoxy-D-glycero-D-galacto-non-2-ulopyranosonate. CTP + 3-Deoxy-D-glycero-D-galacto-non-2-ulopyranosonate <=> Diphosphate + CMP-3-deoxy-D-glycero-D-galacto-non-2-ulopyranosonate (R11441, EC 2.7.7.92). Catalysed by N-acylneuraminate/3-deoxy-D-glycero-D-galacto-nononate cytidylyltransferase: CMAS.
UDP-glucose <=> UDP-alpha-D-galactose (R00291, EC 5.1.3.2). Catalysed by UDP-glucose 4-epimerase: GALE (113460220).
L-Fucose => L-Fucose 1-phosphate. ATP + L-Fucose <=> ADP + L-Fucose 1-phosphate (R03161, EC 2.7.1.52). Catalysed by fucokinase: FCSK (102065902).
alpha-D-Glucose 6-phosphate <=> D-Fructose 6-phosphate (R13199, EC 5.3.1.9). Catalysed by glucose-6-phosphate isomerase: GPI (102065065).
D-Fructose => D-Fructose 6-phosphate. ATP + D-Fructose <=> ADP + D-Fructose 6-phosphate (R00760, EC 2.7.1.1). Catalysed by hexokinase: HKDC1, HK1, HK3, 102075049.
D-Glucosamine => D-Glucosamine 6-phosphate. ATP + D-Glucosamine <=> ADP + D-Glucosamine 6-phosphate (R01961, EC 2.7.1.1). Catalysed by hexokinase: HKDC1, HK1, HK3, 102075049.
N-Acetyl-D-galactosamine => N-Acetyl-alpha-D-galactosamine 1-phosphate. N-Acetyl-D-galactosamine + ATP <=> N-Acetyl-alpha-D-galactosamine 1-phosphate + ADP (R08967, EC 2.7.1.157). Catalysed by N-acetylgalactosamine kinase: GALK2 (102067775).

Name of this pathway: Biosynthesis of nucleotide sugars - Zonotrichia albicollis (white-throated sparrow)
KEGG pathway zab01250
Class: Pathway map

## Modules complete in this genome
UDP-Glc biosynthesis, Glc => UDP-Glc (M00549)
UDP-Gal biosynthesis, Gal => UDP-Gal (M00554)
UDP-GlcNAc biosynthesis, eukaryotes, Fru-6P => UDP-GlcNAc (M00892)
CMP-Neu5Ac/Neu5Gc biosynthesis, animals, UDP-GlcNAc => CMP-Neu5Ac => CMP-Neu5Gc (M00955)
GDP-L-Fuc biosynthesis, GDP-Man => GDP-L-Fuc (M01016)
GDP-Man biosynthesis, Man => GDP-Man (M01015)
GDP-Man biosynthesis, Fru-6P => GDP-Man (M01000)
